Alcanivorax-pacificus (paromita98/RECONSTRUCTION-OF-GENOME-SCALE-METABOLIC-MODEL): NAD(P)/NADPH interconversion
Organism: Isoalcanivorax pacificus
20 reactions and 10 genes.

reaction | equation | compartment | EC | gene rule | PMID
rxn00077_c0: ATP:NAD+ 2'-phosphotransferase | ATP + NAD => H+ + ADP + NADP | cytosol | 2.7.1.23 | NZ_CP004387_1_2278804_2277947 | -
rxn00078_c0: ATP:NADH 2'-phosphotransferase | ATP + NADH => H+ + ADP + NADPH | cytosol | 2.7.1.86, 2.7.1.96 | NZ_CP004387_1_1669570_1670655 | -
rxn05747_c0: quinone reductase | H+ + NADH + Menaquinone 7 => NAD + mql7 | cytosol | 7.1.1.2, 1.6.5.3 | NZ_CP004387_1_2672573_2674123 or NZ_CP004387_1_3885509_3886102 | -
rxn06108_c0: NADH:ubiquinone oxidoreductase | H+ + NADH + Q => NAD + QH2 | cytosol | 7.1.1.2, 1.6.5.3 | (NZ_CP004387_1_2237000_2235786 and NZ_CP004387_1_2237654_2237043 and NZ_CP004387_1_2238341_2237721 and NZ_CP004387_1_2239140_2238376 and NZ_CP004387_1_2240390_2239161 and NZ_CP004387_1_2241739_2240396) or NZ_CP004387_1_2672573_2674123 | -
rxn08972_c0: NADH dehydrogenase (ubiquinone-8 & 3 protons) (periplasm) | 5 H+ [cytosol] + NADH [cytosol] + Ubiquinone-8 [cytosol] <=> NAD [cytosol] + 4 H+ [extracellular space] + Ubiquinol-8 [cytosol] | several | 7.1.1.2, 1.6.5.3 | NZ_CP004387_1_2672573_2674123 | -
rxn08975_c0: dihydronicotinamide adenine dinucleotide-coenzyme Q reductase | H+ + NADH + Ubiquinone-8 => NAD + Ubiquinol-8 | cytosol | 7.1.1.2, 1.6.5.3 | NZ_CP004387_1_2672573_2674123 | -
rxn09523_c0: Complex I dehydrogenase | H+ + NADH + Ubiquinone-6 => NAD + Ubiquinol-6 | cytosol | 7.1.1.2, 1.6.5.3 | NZ_CP004387_1_2672573_2674123 | -
rxn10056_c0: NAD kinase (GTP) | NAD + GTP => H+ + NADP + GDP | cytosol | 2.7.1.23 | NZ_CP004387_1_2278804_2277947 | -
rxn10057_c0: NAD kinase (dATP) | NAD + dATP => H+ + NADP + dADP | cytosol | 2.7.1.23 | NZ_CP004387_1_2278804_2277947 | -
rxn10058_c0: NAD kinase (dGTP) | NAD + dGTP => H+ + NADP + dGDP | cytosol | 2.7.1.23 | NZ_CP004387_1_2278804_2277947 | -
rxn10059_c0: NAD kinase (dCTP) | NAD + dCTP => H+ + NADP + dCDP | cytosol | 2.7.1.23 | NZ_CP004387_1_2278804_2277947 | -
rxn10060_c0: NAD kinase (dTTP) | NAD + TTP => H+ + NADP + dTDP | cytosol | 2.7.1.23 | NZ_CP004387_1_2278804_2277947 | -
rxn13727_c0: NADH dehydrogenase (menaquinone-7 & 4 protons) | 5 H+ [cytosol] + NADH [cytosol] + Menaquinone 7 [cytosol] => NAD [cytosol] + 4 H+ [extracellular space] + mql7 [cytosol] | several | 7.1.1.2, 1.6.5.3 | NZ_CP004387_1_2672573_2674123 | -
rxn13729_c0: NADH dehydrogenase (methylmenaquinone-7 & 4 protons) | 5 H+ [cytosol] + NADH [cytosol] + methylmenaquinone 7 [cytosol] <=> NAD [cytosol] + 4 H+ [extracellular space] + methymenaquinol 7 [cytosol] | several | 7.1.1.2, 1.6.5.3 | NZ_CP004387_1_2672573_2674123 | -
rxn08971_c0: NADH dehydrogenase (menaquinone-8 & 0 protons) | H+ + NADH + Menaquinone 8 => NAD + Menaquinol 8 | cytosol | 7.1.1.2, 1.6.5.3 | NZ_CP004387_1_2672573_2674123 | -
rxn08973_c0: NADH dehydrogenase (menaquinone-8 & 3 protons) (periplasm) | NAD [cytosol] + 3 H+ [extracellular space] + Menaquinol 8 [cytosol] => 4 H+ [cytosol] + NADH [cytosol] + Menaquinone 8 [cytosol] | several | 7.1.1.2, 1.6.5.3 | NZ_CP004387_1_2672573_2674123 | -
rxn10123_c0: NADH dehydrogenase (menaquinone-8 & 2 protons) | 3 H+ [cytosol] + NADH [cytosol] + Menaquinone 8 [cytosol] => NAD [cytosol] + 2 H+ [extracellular space] + Menaquinol 8 [cytosol] | several | 7.1.1.2, 1.6.5.3 | NZ_CP004387_1_2672573_2674123 | -
rxn08974_c0: NADH dehydrogenase (demethylmenaquinone-8 & 3 protons) (periplasm) | NAD [cytosol] + 3 H+ [extracellular space] + 2-Demethylmenaquinol 8 [cytosol] => 4 H+ [cytosol] + NADH [cytosol] + 2-Demethylmenaquinone 8 [cytosol] | several | 7.1.1.2, 1.6.5.3 | NZ_CP004387_1_2672573_2674123 | -
rxn08976_c0: quinone reductase | H+ + NADH + 2-Demethylmenaquinone 8 => NAD + 2-Demethylmenaquinol 8 | cytosol | 7.1.1.2, 1.6.5.3 | NZ_CP004387_1_2672573_2674123 or NZ_CP004387_1_3885509_3886102 | -
rxn10124_c0: NADH dehydrogenase (demethylmenaquinone-8 & 2.8 protons) | 3.8 H+ [cytosol] + NADH [cytosol] + 2-Demethylmenaquinone 8 [cytosol] => NAD [cytosol] + 2.8 H+ [extracellular space] + 2-Demethylmenaquinol 8 [cytosol] | several | 7.1.1.2, 1.6.5.3 | NZ_CP004387_1_2672573_2674123 | -